One subsystem of AGORA2 Helicobacter pylori GAM105Ai, a genome-scale metabolic model of Helicobacter pylori GAM105Ai, version 2.01: 4 reactions and 1 gene.
Reactions are grouped by the subsystem they have in other AGORA2 strains.

1. GD1b synthase
   CMP-N-acetyl-beta-neuraminate(2-) + ganglioside GM1 ⇌ CMP + GD1b + H+  (cytoplasm)
   Genes: HMPREF1394_RS03305

2. GD2 synthase
   N-Acetyl-D-galactosaminyl-1,4-beta-N-acetylneuraminyl-2,3-alpha-D- galactosyl-1,4-beta-D-glucosylceramide + CMP-N-acetyl-beta-neuraminate(2-) ⇌ CMP + GD2 + H+  (cytoplasm)
   Genes: HMPREF1394_RS03305

3. GQ1 synthase
   CMP-N-acetyl-beta-neuraminate(2-) + GT1a ⇌ CMP + GQ1 + H+  (cytoplasm)
   Genes: HMPREF1394_RS03305

4. GT1b synthase
   CMP-N-acetyl-beta-neuraminate(2-) + N-acetylneuraminosyl-D-galactosyl-N-acetyl-D-galactosaminyl-(N-acetylneuraminosyl)-D-galactosyl-D-glucosylceramide dianion ⇌ CMP + GT1b + H+  (cytoplasm)
   Genes: HMPREF1394_RS03305

Subsystem: O-glycan degradation